One subsystem of AGORA2 Salmonella enterica subsp enterica serovar Paratyphi A str AKU 12601, a genome-scale metabolic model of Salmonella enterica subsp enterica serovar Paratyphi A str AKU 12601, version 2.01: 12 reactions and 11 genes.

1. 5aizc decarboxylase, EC 4.1.1.21
   5-amino-1-(5-phospho-D-ribosyl)imidazole-4-carboxylate + H+ => 5-amino-1-(5-phospho-D-ribosyl)imidazole + CO2  (cytosol)
   Genes: (SSPA_RS11000 and SSPA_RS10995) or SSPA_RS11000 or SSPA_RS10995

2. adenosine hydrolase, EC 3.2.2.8
   Adenosine + H2O => Adenine + D-ribose  (cytosol)
   Genes: SSPA_RS00260

3. Purine-Nucleoside Phosphorylase (Deoxyadenosine), EC 2.4.2.1
   2-deoxyadenosine + phosphate <=> 2-Deoxy-D-ribose 1-phosphate + Adenine  (cytosol)
   Genes: SSPA_RS22180

4. Purine-Nucleoside Phosphorylase (Deoxyguanosine), EC 2.4.2.1, 2.4.2.4
   Deoxyguanosine + phosphate <=> 2-Deoxy-D-ribose 1-phosphate + Guanine  (cytosol)
   Genes: SSPA_RS22180

5. Purine-Nucleoside Phosphorylase (Deoxyinosine), EC 2.4.2.1, 2.4.2.4
   Deoxyinosine + phosphate <=> 2-Deoxy-D-ribose 1-phosphate + Hypoxanthine  (cytosol)
   Genes: SSPA_RS22180

6. Purine-Nucleoside Phosphorylase (Inosine), EC 2.4.2.1, 2.4.2.15
   Inosine + phosphate <=> Hypoxanthine + alpha-D-Ribose 1-phosphate  (cytosol)
   Genes: SSPA_RS22180

7. Purine-Nucleoside Phosphorylase (Guanosine), EC 2.4.2.1, 2.4.2.15
   Guanosine + phosphate <=> Guanine + alpha-D-Ribose 1-phosphate  (cytosol)
   Genes: SSPA_RS22180

8. allantoinase, EC 3.5.2.5
   Allantoin + H2O => allantoate + H+  (cytosol)
   Genes: SSPA_RS11050

9. 5-Nucleotidase (IMP), EC 3.1.3.5, 3.1.3.99
   H2O + IMP => Inosine + phosphate  (cytosol)
   Genes: SSPA_RS11190 or SSPA_RS00170 or SSPA_RS19975

10. ureidoglycolate dehydrogenase, EC 1.1.1.154
   NAD+ + (-)-Ureidoglycolate => H+ + NADH + Oxalureate  (cytosol)
   Genes: SSPA_RS11025

11. (S)-urdglyc[c]:nad[c]P+ oxidoreductase, EC 1.1.1.154
   NADP+ + (-)-Ureidoglycolate <=> H+ + NADPH + Oxalureate  (cytosol)
   Genes: SSPA_RS11025

12. Xanthine phosphoribosyltransferase, reversible, EC 2.4.2.22, 2.4.2.8
   Diphosphate + Xanthosine 5-phosphate <=> 5-Phospho-alpha-D-ribose 1-diphosphate + Xanthine  (cytosol)
   Genes: SSPA_RS00875 or SSPA_RS12300

Genes: SSPA_RS11000, SSPA_RS10995, SSPA_RS00260, SSPA_RS11050, SSPA_RS11190, SSPA_RS00170, SSPA_RS19975, SSPA_RS22180, SSPA_RS11025, SSPA_RS00875, SSPA_RS12300

Subsystem: Purine catabolism